Gut microbiome atlas model msp_0564: Glycine, serine and threonine metabolism
Organism: [Fusobacterium] sp. CAG:439 (metagenomic species pangenome msp_0564)
15 reactions.
The model file names no subsystems; reactions are grouped by the subsystem or pathway that their identifiers have in BiGG, VMH, KEGG or MetaCyc, so a group may be only a fragment of its pathway.

1. Succinyl-CoA:glycine C-succinyl-transferase(decarboxylating) (rxn00274), EC 2.3.1.29, 2.3.1.37
   CoA + L-2-Amino-acetoacetate → Acetyl-CoA + Glycine  (cytosol)

2. 5,10-Methylenetetrahydrofolate:glycine hydroxymethyltransferase (rxn00692), EC 2.1.2.1
   H2O + Glycine + 5-10-Methylenetetrahydrofolate ⇌ L-Serine + Tetrahydrofolate  (cytosol)

3. L-serine ammonia-lyase (rxn00165), EC 4.2.1.13, 4.3.1.15, 4.3.1.17, 4.3.1.19
   L-Serine → NH3 + Pyruvate  (cytosol)

4. S-aminomethyldihydrolipoylprotein:(6S)-tetrahydrofolate (rxn06600), EC 2.1.2.10
   Tetrahydrofolate + S-Aminomethyldihydrolipoylprotein ⇌ NH3 + 5-10-Methylenetetrahydrofolate + Dihydrolipolprotein  (cytosol)

5. dihydrolipoylprotein:NAD+ oxidoreductase (rxn06493), EC 1.8.1.4
   NAD + Dihydrolipolprotein ⇌ NADH + H+ + Lipoylprotein  (cytosol)

6. glycine:lipoylprotein oxidoreductase (decarboxylating and (rxn06377), EC 1.4.4.2
   Glycine + H+ + Lipoylprotein → CO2 + S-Aminomethyldihydrolipoylprotein  (cytosol)

7. ATP:L-aspartate 4-phosphotransferase (rxn00337), EC 2.7.2.4
   ATP + L-Aspartate + H+ ⇌ ADP + 4-Phospho-L-aspartate  (cytosol)

8. L-Aspartate-4-semialdehyde:NADP+ oxidoreductase (phosphorylating) (rxn01643), EC 1.2.1.11
   NADP + Phosphate + L-Aspartate4-semialdehyde ⇌ NADPH + 4-Phospho-L-aspartate  (cytosol)

9. L-Cystathionine Lysteine-lyase (deaminating) (rxn00742), EC 4.4.1.1
   H2O + Cystathionine ⇌ NH3 + L-Cysteine + 2-Oxobutyrate  (cytosol)

10. D-Glycerate:NADP+ 2-oxidoreductase (rxn01011), EC 1.1.1.26, 1.1.1.29, 1.1.1.81
   NADH + H+ + Hydroxypyruvate → NAD + Glycerate  (cytosol)

11. D-Glycerate:NADP+ 2-oxidoreductase (rxn01013), EC 1.1.1.79, 1.1.1.81
   NADPH + H+ + Hydroxypyruvate → NADP + Glycerate  (cytosol)

12. 3-Phospho-D-glycerate:NAD+ 2-oxidoreductase (rxn01101), EC 1.1.1.95
   NADH + H+ + 3-Phosphonooxypyruvate → NAD + 3-Phosphoglycerate  (cytosol)

13. L-Homoserine:NADP+ oxidoreductase (rxn01302), EC 1.1.1.3
   NADPH + H+ + L-Aspartate4-semialdehyde → NADP + L-Homoserine  (cytosol)

14. ATP:L-homoserine O-phosphotransferase (rxn01300), EC 2.7.1.39
   ATP + L-Homoserine → ADP + O-Phospho-L-homoserine  (cytosol)

15. O-Phospho-L-homoserine phospho-lyase (adding water) (rxn01069), EC 4.2.3.1, 4.2.99.2
   H2O + O-Phospho-L-homoserine → Phosphate + H+ + L-Threonine  (cytosol)